Nucleotides in an organism or community that the file does not name
Subsystem of GCF_003149285.1 (pascalaldo/bigg_models_data), a genome-scale metabolic model of an organism or community that the file does not name. It holds 3 reactions and 2 genes.
The model file names no subsystems; reactions are grouped by the subsystem or pathway that their identifiers have in BiGG, VMH, KEGG or MetaCyc, so a group may be only a fragment of its pathway.

reaction | equation | compartment | EC | gene rule | PMID
ADKd: Adenylate kinase (d form) | DAMP + DATP <=> 2 DADP | cytosol | - | CLOINNGCF_003149285_17150 | -
ADPGLC: ADPglucose diphosphatase | ADPglucose + H2O => AMP + D-Glucose 1-phosphate + 2 H+ | cytosol | 3.6.1.13, 3.6.1.21, 3.6.1.9 | - | -
NDPK10: Nucleoside-diphosphate kinase (ATP dIDP) | ATP + DIDP; 2'-deoxyinosine-5'-diphosphate(3-) <=> ADP + DITP(4-) | cytosol | 2.7.4.6 | CLOINNGCF_003149285_18390 | -